BiGGr 2763104_3: genome-scale metabolic model of Escherichia coli O150:H6 (genome 2763104.3)
A strain model in the BiGGr repository.

The model has 2733 reactions, 1947 metabolites and 1437 genes. Metabolites by compartment: cytosol 1138, periplasm 467, extracellular space 342.
The model file names no subsystems; reactions are grouped by the subsystem or pathway that their identifiers have in BiGG, VMH, KEGG or MetaCyc, so a group may be only a fragment of its pathway.

Subsystems (reactions, genes):
- Reactions with no subsystem: 580, 249
- Exchange and demand reactions: 337, 0
- Transport, Inner Membrane: 301, 252
- Transport, Outer Membrane Porin: 268, 9
- Alternate Carbon Metabolism: 208, 176
- Cofactor and Prosthetic Group Biosynthesis: 145, 132
- Transport: 132, 102
- Nucleotide Salvage Pathway: 128, 82
- Inorganic Ion Transport and Metabolism: 68, 66
- Cell Envelope Biosynthesis: 54, 40
- Oxidative Phosphorylation: 49, 94
- Glycerophospholipid metabolism: 39, 11
- Transport, Outer Membrane: 39, 17
- Arginine and proline metabolism: 38, 39
- Membrane Lipid Metabolism: 29, 10
- Purine and Pyrimidine Biosynthesis: 26, 21
- Tyrosine, Tryptophan, and Phenylalanine Metabolism: 24, 25
- Lipopolysaccharide Biosynthesis / Recycling: 22, 23
- Threonine and Lysine Metabolism: 19, 24
- Glycolysis / Gluconeogenesis: 18, 31
- Glycine and Serine Metabolism: 18, 20
- Valine, leucine, and isoleucine metabolism: 16, 15
- Nitrogen metabolism: 14, 10
- Methionine Metabolism: 14, 9
- Citric Acid Cycle: 12, 21
- Cysteine Metabolism: 12, 20
- Pentose phosphate pathway: 12, 14
- Nucleotide Metabolism: 9, 9
- Pyruvate metabolism: 9, 23
- Methylglyoxal Metabolism: 9, 12
- Alanine and Aspartate Metabolism: 8, 12
- Histidine metabolism: 8, 9
- Metabolite Repair: 8, 2
- Anaplerotic Reactions: 7, 10
- Folate Metabolism: 7, 8
- Cofactor and Prosthetic Group Metabolism: 5, 7
- Glyoxylate Metabolism: 5, 4
- Murein Recycling: 5, 5
- Glutamate metabolism: 4, 6
- Purine metabolism: 3, 2
- Amino Acid Metabolism: 2, 2
- Carbohydrates and related molecules: 2, 4
- Alternate Carbon: 2, 1
- Inorganic polyphosphates metabolism: 1, 3
- Vitamins & Cofactor Biosynthesis: 1, 1
- Nicotinate and nicotinamide metabolism: 1, 2
- Cell Wall/Membrane/Envelope Metabolism: 1, 1
- Folate biosynthesis: 1, 1
- Nucleotides and nucleic acids: 1, 0
- Carbohydrate Metabolism: 1, 1
- Pyrimidine metabolism: 1, 2
- Glycine, serine and threonine metabolism: 1, 1
- Alternate Carbon and Nitrogen source, Amines and Polyamines Metabolism: 1, 1
- Galactose metabolism: 1, 1
- Amino acids and related molecules: 1, 1
- ROS Detoxification: 1, 2
- Other Amino Acid Metabolism: 1, 1
- Biomass and maintenance functions: 1, 0
- Glutathione metabolism: 1, 1
- Vitamin B6 metabolism: 1, 1
- Benzoate degradation: 1, 1

Biomass reaction Biomass reaction: 0.000223 (6R)-10-formyltetrahydrofolate(2-) [cytosol] + 2.6e-05 di-mu-sulfido-diiron(2+) [cytosol] + 0.000223 3-(all-trans-octaprenyl)benzene-1,2-diol [cytosol] + 0.00026 tetra-mu3-sulfido-tetrairon(2+) [cytosol] + 0.513689 L-alanine [cytosol] + 0.000223 (S)-S-adenosyl-L-methionine [cytosol] + 0.295792 L-argininium(1+) [cytosol] + 0.241055 L-asparagine [cytosol] + 0.241055 L-aspartate(1-) [cytosol] + 75.5522 ATP(4-) [cytosol] + 2e-06 biotinate [cytosol] + 0.005205 calcium(2+) [cytosol] + 0.005205 chloride [cytosol] + 0.000576 coenzyme A(4-) [cytosol] + 2.5e-05 cobalt(2+) [cytosol] + 0.133508 CTP(4-) [cytosol] + 0.000709 copper(2+) [cytosol] + 0.09158 L-cysteine zwitterion [cytosol] + 0.026166 dATP(4-) [cytosol] + 0.027017 dCTP(4-) [cytosol] + 0.027017 dGTP(4-) [cytosol] + 0.026166 dTTP(4-) [cytosol] + 0.000223 Flavin adenine dinucleotide oxidized [cytosol] + 0.006715 iron(2+) [cytosol] + 0.007808 iron(3+) [cytosol] + 0.26316 L-glutamine [cytosol] + 0.26316 L-glutamate(1-) [cytosol] + 0.612638 glycine [cytosol] + 0.215096 GTP(4-) [cytosol] + 70.0288 water [cytosol] + 0.094738 L-histidine zwitterion [cytosol] + 0.290529 L-isoleucine zwitterion [cytosol] + 0.195193 potassium(1+) [cytosol] + 0.019456 (KDO)2-lipid IVA(6-) [extracellular space] + 0.450531 L-leucine zwitterion [cytosol] + 0.343161 L-lysinium(1+) [cytosol] + 0.153686 L-methionine [cytosol] + 0.008675 magnesium(2+) [cytosol] + 0.000223 (6R)-5,10-methylenetetrahydrofolate(2-) [cytosol] + 0.000691 manganese(2+) [cytosol] + 7e-06 molybdate [cytosol] + 0.013894 Two disacharide linked murein units, pentapeptide crosslinked tetrapeptide (A2pm->D-ala) (middle of chain) [periplasm] + 0.001831 NAD(1-) [cytosol] + 0.000447 NADP(3-) [cytosol] + 0.013013 ammonium [cytosol] + 0.000323 nickel(2+) [cytosol] + 0.063814 1,2-dihexadecanoyl-sn-glycero-3-phosphoethanolamine zwitterion [periplasm] + 0.075214 Phosphatidylethanolamine (dihexadec-9enoyl, n-C16:1) [periplasm] + 0.185265 L-phenylalanine zwitterion [cytosol] + 0.000223 ferroheme b(2-) [cytosol] + 0.221055 L-proline [cytosol] + 0.000223 pyridoxal 5'-phosphate(2-) [cytosol] + 0.000223 riboflavin [cytosol] + 0.215792 L-serine [cytosol] + 0.000223 siroheme(8-) [cytosol] + 0.004338 sulfate [cytosol] + 9.8e-05 succinyl-CoA(5-) [cytosol] + 0.000223 (6S)-5,6,7,8-tetrahydrofolate(2-) [cytosol] + 0.000223 thiamine(1+) diphosphate(3-) [cytosol] + 0.253687 L-threonine zwitterion [cytosol] + 0.056843 L-tryptophan zwitterion [cytosol] + 0.137896 L-tyrosine [cytosol] + 5.5e-05 ditrans,polycis-undecaprenyl diphosphate(3-) [cytosol] + 0.144104 UTP(4-) [cytosol] + 0.423162 L-valine zwitterion [cytosol] + 0.000341 zinc(2+) [cytosol] => 75.3772 ADP(3-) [cytosol] + 75.3772 hydron [cytosol] + 75.3732 hydrogenphosphate [cytosol] + 0.773903 diphosphate(3-) [cytosol]

Biomass reaction Biomass reaction: 0.000223 (6R)-10-formyltetrahydrofolate(2-) [cytosol] + 0.000223 2-demethylmenaquinol-8 [cytosol] + 2.5e-05 di-mu-sulfido-diiron(2+) [cytosol] + 0.000248 tetra-mu3-sulfido-tetrairon(2+) [cytosol] + 0.000223 5-Methyltetrahydrofolate [cytosol] + 0.000279 acetyl-CoA(4-) [cytosol] + 0.000223 cobamamide [cytosol] + 0.499149 L-alanine [cytosol] + 0.000223 (S)-S-adenosyl-L-methionine [cytosol] + 0.28742 L-argininium(1+) [cytosol] + 0.234232 L-asparagine [cytosol] + 0.234232 L-aspartate(1-) [cytosol] + 75.5522 ATP(4-) [cytosol] + 2e-06 biotinate [cytosol] + 0.004952 calcium(2+) [cytosol] + 0.000223 chorismate(2-) [cytosol] + 0.004952 chloride [cytosol] + 0.002944 Cardiolipin (tetrahexadecanoyl, n-C16:0) [periplasm] + 0.00229 Cardiolipin (tetrahexadec-9-enoyl, n-C16:1) [periplasm] + 0.00118 Cardiolipin (tetraoctadec-11-enoyl, n-C18:1) [periplasm] + 0.000168 coenzyme A(4-) [cytosol] + 2.4e-05 cobalt(2+) [cytosol] + 0.008151 Core oligosaccharide lipid A [extracellular space] + 0.129799 CTP(4-) [cytosol] + 0.000674 copper(2+) [cytosol] + 0.088988 L-cysteine zwitterion [cytosol] + 0.024805 dATP(4-) [cytosol] + 0.025612 dCTP(4-) [cytosol] + 0.025612 dGTP(4-) [cytosol] + 0.024805 dTTP(4-) [cytosol] + 0.000223 enterobactin [cytosol] + 0.000223 Flavin adenine dinucleotide oxidized [cytosol] + 0.006388 iron(2+) [cytosol] + 0.007428 iron(3+) [cytosol] + 0.255712 L-glutamine [cytosol] + 0.255712 L-glutamate(1-) [cytosol] + 0.595297 glycine [cytosol] + 0.154187 Glycogen [cytosol] + 0.000223 glutathionate(1-) [cytosol] + 0.209121 GTP(4-) [cytosol] + 70.0288 water [cytosol] + 0.000223 ferroheme o(2-) [cytosol] + 0.092056 L-histidine zwitterion [cytosol] + 0.282306 L-isoleucine zwitterion [cytosol] + 0.18569 potassium(1+) [cytosol] + 0.437778 L-leucine zwitterion [cytosol] + 3e-06 Lipoate (protein bound) [cytosol] + 0.333448 L-lysinium(1+) [cytosol] + 3.1e-05 malonyl-CoA(5-) [cytosol] + 0.149336 L-methionine [cytosol] + 0.008253 magnesium(2+) [cytosol] + 0.000223 (6R)-5,10-methylenetetrahydrofolate(2-) [cytosol] + 0.000658 manganese(2+) [cytosol] + 7e-06 molybdate [cytosol] + 7e-06 Molybdopterin cytosine dinucleotide [cytosol] + 7e-06 Molybdopterin guanine dinucleotide [cytosol] + 0.000223 menaquinol-8 [cytosol] + 0.001345 Two linked disacharide tripeptide murein units (uncrosslinked, middle of chain) [periplasm] + 0.000605 Two disacharide linked murein units, tripeptide crosslinked tetrapeptide (A2pm->D-ala) (middle of chain) [periplasm] + 0.005381 Two linked disacharide tetrapeptide murein units (uncrosslinked, middle of chain) [periplasm] + 0.005448 Two disacharide linked murein units, tetrapeptide corsslinked tetrapeptide (A2pm->D-ala) (middle of chain) [periplasm] + 0.000673 Three disacharide linked murein units (tetrapeptide crosslinked tetrapeptide (A2pm->D-ala) & tetrapeptide corsslinked tetrapeptide (A2pm->D-ala)) (middle of chain) [periplasm] + 0.001787 NAD(1-) [cytosol] + 4.5e-05 NADH(2-) [cytosol] + 0.000112 NADP(3-) [cytosol] + 0.000335 NADPH(4-) [cytosol] + 0.012379 ammonium [cytosol] + 0.000307 nickel(2+) [cytosol] + 0.044164 1,2-dihexadecanoyl-sn-glycero-3-phosphoethanolamine zwitterion [periplasm] + 0.03435 Phosphatidylethanolamine (dihexadec-9enoyl, n-C16:1) [periplasm] + 0.017704 Phosphatidylethanolamine (dioctadec-11-enoyl, n-C18:1) [periplasm] + 0.010599 Phosphatidylglycerol (dihexadecanoyl, n-C16:0) [periplasm] + 0.008244 Phosphatidylglycerol (dihexadec-9-enoyl, n-C16:1) [periplasm] + 0.004249 Phosphatidylglycerol (dioctadec-11-enoyl, n-C18:1) [periplasm] + 0.180021 L-phenylalanine zwitterion [cytosol] + 0.000223 ferroheme b(2-) [cytosol] + 0.214798 L-proline [cytosol] + 0.03327 1,4-butanediammonium [cytosol] + 0.000223 pyridoxal 5'-phosphate(2-) [cytosol] + 0.000223 ubiquinol-8 [cytosol] + 0.000223 riboflavin [cytosol] + 0.209684 L-serine [cytosol] + 0.000223 siroheme(8-) [cytosol] + 0.004126 sulfate [cytosol] + 0.006744 spermidine(3+) [cytosol] + 9.8e-05 succinyl-CoA(5-) [cytosol] + 0.000223 (6S)-5,6,7,8-tetrahydrofolate(2-) [cytosol] + 0.000223 thiamine(1+) diphosphate(3-) [cytosol] + 0.246506 L-threonine zwitterion [cytosol] + 0.055234 L-tryptophan zwitterion [cytosol] + 0.133993 L-tyrosine [cytosol] + 5.5e-05 ditrans,polycis-undecaprenyl diphosphate(3-) [cytosol] + 0.140101 UTP(4-) [cytosol] + 0.411184 L-valine zwitterion [cytosol] + 0.000324 zinc(2+) [cytosol] => 75.3772 ADP(3-) [cytosol] + 75.3772 hydron [cytosol] + 75.3732 hydrogenphosphate [cytosol] + 0.749831 diphosphate(3-) [cytosol]